Carbon fixation pathways in prokaryotes in Halogeometricum borinquense (strain ATCC 700274 / DSM 11551 / JCM 10706 / PR3)
Subsystem of Path2Models BMID000000141897, a genome-scale metabolic model of Halogeometricum borinquense (strain ATCC 700274 / DSM 11551 / JCM 10706 / PR3). It holds 26 reactions and 64 genes.
The model assigns no subsystems; reactions are grouped by the KEGG pathway of their KEGG reaction, so a group may be only a fragment of its pathway. Arrows are two-way because the pipeline did not curate directions.

1. Succinate:CoA ligase (ADP-forming) (MNXR4958_i), EC 6.2.1.4, 6.2.1.5
   ADP + phosphate + succinyl-CoA(5-) <-> CoA + succinate(2-) + ATP  (intracellular)
   Genes: sucD or sucC
   KEGG R00405

2. Succinate:(acceptor) oxidoreductase (MNXR55430_i), EC 1.3.5.1, 1.3.99.1
   H(+) + succinate(2-) + FAD <-> H(+) + FADH2 + fumarate(2-)  (intracellular)
   Genes: HBOR_RS06215 or HBOR_RS06220 or HBOR_RS06225 or sdhC
   KEGG R00408

3. (S)-malate hydro-lyase (fumarate-forming) (MNXR2338_i), EC 4.2.1.2
   H2O + fumarate(2-) <-> (S)-malate  (intracellular)
   Genes: HBOR_RS06875 or MetaCyc_GCNS_1424_MONOMER
   KEGG R01082

4. (S)-malate:NAD+ oxidoreductase (MNXR3464_i), EC 1.1.1.299, 1.1.1.37, 1.1.1.38
   H(+) + NADH(2-) + oxaloacetate <-> NAD(+) + (S)-malate  (intracellular)
   Genes: mdh or MetaCyc_GCNS_230_MONOMER
   KEGG R00342

5. succinyl-CoA:malate CoA-transferase (MNXR14596_i), EC 2.8.3.-
   succinyl-CoA(5-) + (S)-malate <-> (S)-malyl-CoA + succinate(2-)  (intracellular)
   Genes: sucD or sucC
   KEGG R00406

6. (S)-3-Hydroxybutanoyl-CoA:NAD+ oxidoreductase (MNXR2899_i), EC 1.1.1.157, 1.1.1.211, 1.1.1.35
   H(+) + NADH(2-) + acetoacetyl-CoA(4-) <-> (S)-3-hydroxybutanoyl-CoA(4-) + NAD(+)  (intracellular)
   Genes: HBOR_RS08650 or HBOR_RS18430 or HBOR_RS06250
   KEGG R01975

7. (S)-3-Hydroxybutanoyl-CoA hydro-lyase (MNXR1863_i), EC 4.2.1.-, 4.2.1.116, 4.2.1.17, 4.2.1.55
   H2O + crotonoyl-CoA(4-) <-> (S)-3-hydroxybutanoyl-CoA(4-)  (intracellular)
   Genes: HBOR_RS06250 or MetaCyc_GCNS_3813_MONOMER or MetaCyc_GCNS_3618_MONOMER or MetaCyc_GCNS_487_MONOMER
   KEGG R03026

8. 5-methyltetrahydrofolate:NAD+ oxidoreductase (MNXR3644_i), EC 1.5.1.20
   H(+) + NADH(2-) + (6R)-5,10-methylenetetrahydrofolate <-> 5-methyltetrahydrofolate(2-) + NAD(+)  (intracellular)
   KEGG R07168

9. isocitrate hydro-lyase (cis-aconitate-forming) (MNXR30609_i), EC 4.2.1.3
   H2O + cis-aconitate(3-) <-> isocitrate(3-)  (intracellular)
   Genes: HBOR_RS02650 or HBOR_RS15490
   KEGG R01900

10. Isocitrate:NADP+ oxidoreductase (decarboxylating) (MNXR31729_i), EC 1.1.1.42
   CO(2) + 2-oxoglutarate + NADPH <-> NADP(+) + isocitrate(3-)  (intracellular)
   Genes: icd
   KEGG R00267

11. 5,10-methylenetetrahydrofolate:NADP+ oxidoreductase (MNXR3642_i), EC 1.5.1.5
   (6R)-5,10-methylenetetrahydrofolate + NADP(+) <-> (6R)-5,10-methenyltetrahydrofolate + NADPH  (intracellular)
   Genes: HBOR_RS06645 or MetaCyc_GCNS_1375_MONOMER
   KEGG R01220

12. 5,10-Methenyltetrahydrofolate 5-hydrolase (decyclizing) (MNXR3641_i), EC 3.5.4.9, 6.3.4.3
   H2O + (6R)-5,10-methenyltetrahydrofolate <-> H(+) + 10-formyltetrahydrofolate(2-)  (intracellular)
   Genes: HBOR_RS06645 or MetaCyc_GCNS_1375_MONOMER
   KEGG R01655

13. Formate:tetrahydrofolate ligase (ADP-forming) (MNXR2319_i), EC 3.5.4.9, 6.3.4.3
   ATP + formate + (6S)-5,6,7,8-tetrahydrofolate <-> 10-formyltetrahydrofolate(2-) + ADP + phosphate  (intracellular)
   Genes: HBOR_RS15720 or purH or MetaCyc_GCNS_3263_MONOMER
   KEGG R00943

14. formate:NADP+ oxidoreductase (MNXR6148_i), EC 1.2.1.2, 1.2.1.43
   formate + NADP(+) <-> CO(2) + NADPH  (intracellular)
   Genes: fdhF
   KEGG R00134

15. 2-oxoglutarate:ferredoxin oxidoreductase (decarboxylating) (MNXR3972_i), EC 1.2.7.3
   2 H(+) + CO(2) + 2 reduced ferredoxin + succinyl-CoA(5-) <-> CoA + 2 oxidized ferredoxin + 2-oxoglutarate  (intracellular)
   Genes: HBOR_RS09250 or HBOR_RS09255 or HBOR_RS11265 or HBOR_RS11270 or lpdA or HBOR_RS12860 or HBOR_RS15530
   KEGG R01197

16. pyruvate:ferredoxin 2-oxidoreductase (CoA-acetylating) (MNXR56605_i), EC 1.2.7.-, 1.2.7.1
   H(+) + CO(2) + reduced ferredoxin + acetyl-CoA(4-) <-> CoA + oxidized ferredoxin + pyruvate  (intracellular)
   Genes: lpdA or HBOR_RS01430 or HBOR_RS01435 or pdhA or HBOR_RS03120 or HBOR_RS12860 or HBOR_RS15530 or HBOR_RS16945 or pdhA
   KEGG R01196

17. ATP:pyruvate,water phosphotransferase (MNXR4414_i), EC 2.7.9.2
   H2O + pyruvate + ATP <-> 2 H(+) + AMP + phosphoenolpyruvate + phosphate  (intracellular)
   Genes: ppsA or HBOR_RS16595 or pyk or MetaCyc_GCNS_3452_MONOMER or MetaCyc_GCNS_2403_MONOMER
   KEGG R00199

18. phosphate:oxaloacetate carboxy-lyase (adding phosphate;phosphoenolpyruvate-forming) (MNXR4381_i), EC 4.1.1.31
   H(+) + oxaloacetate + phosphate <-> CO(2) + H2O + phosphoenolpyruvate  (intracellular)
   Genes: ppc
   KEGG R00345

19. Pyruvate:carbon-dioxide ligase (ADP-forming) (MNXR4112_i), EC 6.4.1.1
   pyruvate + ATP + bicarbonate <-> H(+) + oxaloacetate + ADP + phosphate  (intracellular)
   Genes: MetaCyc_GCNS_1119_MONOMER
   KEGG R00344

20. acetyl-CoA:oxaloacetate C-acetyltransferase [(pro-S)-carboxymethyl-forming, ADP-phosphorylating] (MNXR389_i), EC 2.3.3.8, 4.1.3.6
   CoA + citrate + ATP <-> acetyl-CoA(4-) + oxaloacetate + ADP + phosphate  (intracellular)
   Genes: citZ or HBOR_RS16475 or HBOR_RS08610
   KEGG R00352

21. Acetate:CoA ligase (AMP-forming) (MNXR453_i), EC 6.2.1.1
   diphosphate(3-) + AMP + acetyl-CoA(4-) <-> CoA + acetate + ATP  (intracellular)
   Genes: HBOR_RS07910 or HBOR_RS09615 or acs or HBOR_RS15485 or acs or MetaCyc_GCNS_3750_MONOMER or MetaCyc_GCNS_3752_MONOMER or MetaCyc_GCNS_2325_MONOMER
   KEGG R00235

22. Acetyl-CoA:acetyl-CoA C-acetyltransferase (MNXR341_i), EC 2.3.1.16, 2.3.1.9
   CoA + acetoacetyl-CoA(4-) <-> 2 acetyl-CoA(4-)  (intracellular)
   Genes: HBOR_RS10650 or HBOR_RS11510 or HBOR_RS16150
   KEGG R00238

23. Acetyl-CoA:carbon-dioxide ligase (ADP-forming) (MNXR358_i), EC 6.4.1.2
   H(+) + malonyl-CoA(5-) + ADP + phosphate <-> acetyl-CoA(4-) + ATP + bicarbonate  (intracellular)
   Genes: pccA
   KEGG R00742

24. citrate hydro-lyase (cis-aconitate-forming) (MNXR443_i), EC 4.2.1.3, 4.2.1.4
   H2O + cis-aconitate(3-) <-> citrate  (intracellular)
   Genes: HBOR_RS02650 or HBOR_RS15490 or MetaCyc_GCNS_3215_MONOMER or MetaCyc_GCNS_549_MONOMER
   KEGG R01325

25. (R)-Methylmalonyl-CoA CoA-carbonylmutase (MNXR3604_i), EC 5.4.99.2
   succinyl-CoA(5-) <-> (R)-methylmalonyl-CoA(5-)  (intracellular)
   Genes: HBOR_RS08935 or HBOR_RS11235 or HBOR_RS11530
   KEGG R00833

26. Methylmalonyl-CoA epimerase (MNXR3601_i), EC 5.1.99.1
   (R)-methylmalonyl-CoA(5-) <-> (S)-methylmalonyl-CoA(5-)  (intracellular)
   Genes: mce
   KEGG R02765

Genes: HBOR_RS07910, HBOR_RS09615, acs, HBOR_RS15485, MetaCyc_GCNS_3750_MONOMER, MetaCyc_GCNS_3752_MONOMER, MetaCyc_GCNS_2325_MONOMER, HBOR_RS09250, HBOR_RS09255, HBOR_RS11265, HBOR_RS11270, lpdA, HBOR_RS12860, HBOR_RS15530, sucD, sucC, HBOR_RS06875, MetaCyc_GCNS_1424_MONOMER, HBOR_RS02650, HBOR_RS15490, MetaCyc_GCNS_3215_MONOMER, MetaCyc_GCNS_549_MONOMER, mdh, MetaCyc_GCNS_230_MONOMER, HBOR_RS10650, HBOR_RS11510, HBOR_RS16150, HBOR_RS08935, HBOR_RS11235, HBOR_RS11530, mce, icd, ppc, ppsA, HBOR_RS16595, pyk, MetaCyc_GCNS_3452_MONOMER, MetaCyc_GCNS_2403_MONOMER, HBOR_RS06215, HBOR_RS06220, HBOR_RS06225, sdhC, HBOR_RS06645, MetaCyc_GCNS_1375_MONOMER, HBOR_RS15720, purH, MetaCyc_GCNS_3263_MONOMER, HBOR_RS08650, HBOR_RS18430, HBOR_RS06250, pccA, HBOR_RS01430, HBOR_RS01435, pdhA, HBOR_RS03120, HBOR_RS16945, citZ, HBOR_RS16475, HBOR_RS08610, MetaCyc_GCNS_3813_MONOMER, MetaCyc_GCNS_3618_MONOMER, MetaCyc_GCNS_487_MONOMER, fdhF, MetaCyc_GCNS_1119_MONOMER